A KEGG organism pathway
Organism: Antennarius striatus (striated frogfish) (Eukaryotes > Animals > Fishes > other Teleostei)
Projected from a reference pathway through KEGG orthologs, so not all of it need apply to this organism.

Reaction sequence 1
(1) ADP => dADP. dADP + Thioredoxin disulfide + H2O <=> Thioredoxin + ADP (R02017, EC 1.17.4.1). Catalysed by ribonucleoside-diphosphate reductase subunit M1: 137596545, 137606148; ribonucleoside-diphosphate reductase subunit M2: rrm2b (137607366), 137613498, 137613666.
(2) dADP <=> dATP. ATP + dADP <=> ADP + dATP (R01137, EC 2.7.4.6). Catalysed by nucleoside-diphosphate kinase: 137588794, nme7 (137599508), nme3 (137609133), 137609842, nme4 (137610179), nme6 (137613390); adenylate/nucleoside-diphosphate kinase: ak9 (137613878).
(3) New starting compound: GDP => dGDP. dGDP + Thioredoxin disulfide + H2O <=> GDP + Thioredoxin (R02019, EC 1.17.4.1). Catalysed by ribonucleoside-diphosphate reductase subunit M1: 137596545, 137606148; ribonucleoside-diphosphate reductase subunit M2: rrm2b, 137613498, 137613666.
(4) dGDP <=> dGTP. ATP + dGDP <=> ADP + dGTP (R01857, EC 2.7.4.6). Catalysed by nucleoside-diphosphate kinase: 137588794, nme7, nme3, 137609842, nme4, nme6; adenylate/nucleoside-diphosphate kinase: ak9.
(5) New starting compound: CDP => dCDP. dCDP + Thioredoxin disulfide + H2O <=> Thioredoxin + CDP (R02024, EC 1.17.4.1). Catalysed by ribonucleoside-diphosphate reductase subunit M1: 137596545, 137606148; ribonucleoside-diphosphate reductase subunit M2: rrm2b, 137613498, 137613666.
(6) dCDP <=> dCTP. ATP + dCDP <=> ADP + dCTP (R02326, EC 2.7.4.6). Catalysed by nucleoside-diphosphate kinase: 137588794, nme7, nme3, 137609842, nme4, nme6; adenylate/nucleoside-diphosphate kinase: ak9.
(7) New starting compound: UDP <=> dUDP. dUDP + Thioredoxin disulfide + H2O <=> Thioredoxin + UDP (R02018, EC 1.17.4.1). Catalysed by ribonucleoside-diphosphate reductase subunit M1: 137596545, 137606148; ribonucleoside-diphosphate reductase subunit M2: rrm2b, 137613498, 137613666.
(8) dUDP <=> dUTP. ATP + dUDP <=> ADP + dUTP (R02331, EC 2.7.4.6). Catalysed by nucleoside-diphosphate kinase: 137588794, nme7, nme3, 137609842, nme4, nme6; adenylate/nucleoside-diphosphate kinase: ak9.

Reaction sequence 2
(1) AMP => IMP. AMP + H2O <=> IMP + Ammonia (R00181, EC 3.5.4.6). Catalysed by AMP deaminase: ampd1 (137588304), ampd3b (137593587), 137595051, ampd3a (137595680), ampd2b (137613796).
(2) IMP => Inosine. IMP + H2O <=> Inosine + Orthophosphate (R01126, EC 3.1.3.5). Catalysed by 5'-nucleotidase: 137588669, 137594334, nt5c2b (137599962), nt5c2a (137603812), nt5c1aa (137607874), nt5c2l1 (137608517), nt5c1ab (137611188), 137613109; 5'-nucleotidase: nt5e (137613631).
(3) From the substrate of step 1: AMP => Adenosine. AMP + H2O <=> Adenosine + Orthophosphate (R00183, EC 3.1.3.5). Catalysed by 5'-nucleotidase: 137588669, 137594334, nt5c2b, nt5c2a, nt5c1aa, nt5c2l1, nt5c1ab, 137613109; 5'-nucleotidase: nt5e.
(4) Adenosine => Inosine. Adenosine + H2O <=> Inosine + Ammonia (R01560, EC 3.5.4.4). Catalysed by adenosine deaminase: ada (137605515); purine-nucleoside/S-methyl-5'-thioadenosine phosphorylase / adenosine deaminase: lacc1 (137605111); adenosine deaminase CECR1: ada2b (137589370), ada2a (137593639).
(5) Inosine <=> Hypoxanthine. Inosine + Orthophosphate <=> Hypoxanthine + alpha-D-Ribose 1-phosphate (R01863, EC 2.4.2.1). Catalysed by purine-nucleoside phosphorylase: pnp5a (137590984), pnp6 (137593730), pnp4a (137595404), pnp4b (137600959), 137612012, 137612427; purine-nucleoside/S-methyl-5'-thioadenosine phosphorylase / adenosine deaminase: lacc1.
(6) Hypoxanthine => Xanthine. Hypoxanthine + NAD+ + H2O <=> Xanthine + NADH + H+ (R01768, EC 1.17.1.4). Catalysed by xanthine dehydrogenase/oxidase: xdh (137591361). Alternatively: Hypoxanthine + Oxygen + H2O <=> Xanthine + Hydrogen peroxide (R01769, EC 1.17.3.2). Catalysed by xanthine dehydrogenase/oxidase: xdh.
(7) Xanthine => Urate. Xanthine + NAD+ + H2O <=> Urate + NADH + H+ (R02103, EC 1.17.1.4). Catalysed by xanthine dehydrogenase/oxidase: xdh. Alternatively: Xanthine + H2O + Oxygen <=> Urate + Hydrogen peroxide (R02107, EC 1.17.3.2). Catalysed by xanthine dehydrogenase/oxidase: xdh.

Reaction sequence 3
(1) UDP <=> dUDP. Reaction R02018 (137596545, 137606148, rrm2b, 137613498, 137613666), as in step 7 of reaction sequence 1.
(2) dUDP <=> dUTP. Reaction R02331 (137588794, nme7, nme3, 137609842, nme4, nme6, ak9), as in step 8 of reaction sequence 1.
(3) dUTP => dUMP. dUTP + H2O <=> dUMP + Diphosphate (R02100, EC 3.6.1.23). Catalysed by dUTP diphosphatase: dut (137594200).
(4) dUMP => dTMP. dUMP + 5,10-Methylenetetrahydrofolate <=> Dihydrofolate + dTMP (R02101, EC 2.1.1.45). Catalysed by thymidylate synthase: tyms (137587824).
(5) dTMP => dTDP. ATP + dTMP <=> ADP + dTDP (R02094, EC 2.7.4.9). Catalysed by dTMP kinase: dtymk (137599344).
(6) dTDP <=> dTTP. ATP + dTDP <=> ADP + dTTP (R02093, EC 2.7.4.6). Catalysed by nucleoside-diphosphate kinase: 137588794, nme7, nme3, 137609842, nme4, nme6; adenylate/nucleoside-diphosphate kinase: ak9.

Reaction sequence 4
(1) IMP => N6-(1,2-Dicarboxyethyl)-AMP. GTP + IMP + L-Aspartate <=> GDP + Orthophosphate + N6-(1,2-Dicarboxyethyl)-AMP (R01135, EC 6.3.4.4). Catalysed by adenylosuccinate synthase: adss2 (137604136), adss2l (137605963), adss1 (137610790).
(2) N6-(1,2-Dicarboxyethyl)-AMP => AMP. N6-(1,2-Dicarboxyethyl)-AMP <=> Fumarate + AMP (R01083, EC 4.3.2.2). Catalysed by adenylosuccinate lyase: adsl (137609603).
(3) AMP <=> ADP. ATP + AMP <=> 2 ADP (R00127, EC 2.7.4.3). Catalysed by adenylate kinase: ak8 (137593079), ak4 (137598740), ak2 (137607795), ak1 (137608873), ak7b (137611089), ak5 (137612235), 137613303; adenylate kinase: ak6 (137592838); adenylate/nucleoside-diphosphate kinase: ak9. Alternatively: Nucleoside triphosphate + AMP <=> NDP + ADP (R00333, EC 2.7.4.10). Catalysed by nucleoside-triphosphate--adenylate kinase: ak3 (137608351).
(4) ADP <=> ATP. ATP + NDP <=> ADP + Nucleoside triphosphate (R00331, EC 2.7.4.6). Catalysed by nucleoside-diphosphate kinase: 137588794, nme7, nme3, 137609842, nme4, nme6; adenylate/nucleoside-diphosphate kinase: ak9.

Reaction sequence 5
(1) IMP => Xanthosine 5'-phosphate. IMP + NAD+ + H2O <=> Xanthosine 5'-phosphate + NADH + H+ (R01130, EC 1.1.1.205). Catalysed by IMP dehydrogenase: 137589438, impdh1a (137593830), impdh2 (137611324).
(2) Xanthosine 5'-phosphate => GMP. ATP + Xanthosine 5'-phosphate + Ammonia <=> AMP + Diphosphate + GMP (R01230, EC 6.3.5.2). Catalysed by GMP synthase (glutamine-hydrolysing): gmps (137597177). Alternatively: ATP + Xanthosine 5'-phosphate + L-Glutamine + H2O <=> AMP + Diphosphate + GMP + L-Glutamate (R01231, EC 6.3.5.2). Catalysed by GMP synthase (glutamine-hydrolysing): gmps.
(3) GMP <=> GDP. ATP + GMP <=> ADP + GDP (R00332, EC 2.7.4.8). Catalysed by guanylate kinase: guk1b (137598803), guk1a (137612068).
(4) GDP <=> GTP. ATP + GDP <=> ADP + GTP (R00330, EC 2.7.4.6). Catalysed by nucleoside-diphosphate kinase: 137588794, nme7, nme3, 137609842, nme4, nme6; adenylate/nucleoside-diphosphate kinase: ak9.

Reaction sequence 6
(1) UMP <=> UDP. ATP + UMP <=> ADP + UDP (R00158, EC 2.7.4.14). Catalysed by UMP-CMP kinase: cmpk1 (137612857); UMP-CMP kinase 2, mitochondrial: cmpk2 (137611069).
(2) UDP <=> UTP. ATP + UDP <=> ADP + UTP (R00156, EC 2.7.4.6). Catalysed by nucleoside-diphosphate kinase: 137588794, nme7, nme3, 137609842, nme4, nme6; adenylate/nucleoside-diphosphate kinase: ak9.
(3) UTP => CTP. ATP + UTP + Ammonia <=> ADP + Orthophosphate + CTP (R00571, EC 6.3.4.2). Catalysed by CTP synthase: 137601104, ctps1a (137607184). Alternatively: ATP + UTP + L-Glutamine + H2O <=> ADP + Orthophosphate + CTP + L-Glutamate (R00573, EC 6.3.4.2). Catalysed by CTP synthase: 137601104, ctps1a.
(4) CTP <=> CDP. ATP + CDP <=> ADP + CTP (R00570, EC 2.7.4.6). Catalysed by nucleoside-diphosphate kinase: 137588794, nme7, nme3, 137609842, nme4, nme6; adenylate/nucleoside-diphosphate kinase: ak9.

Reaction sequence 7
(1) GMP => Guanosine. GMP + H2O <=> Guanosine + Orthophosphate (R01227, EC 3.1.3.5). Catalysed by 5'-nucleotidase: 137588669, 137594334, nt5c2b, nt5c2a, nt5c1aa, nt5c2l1, nt5c1ab, 137613109; 5'-nucleotidase: nt5e.
(2) Guanosine <=> Guanine. Guanosine + Orthophosphate <=> Guanine + alpha-D-Ribose 1-phosphate (R02147, EC 2.4.2.1). Catalysed by purine-nucleoside phosphorylase: pnp5a, pnp6, pnp4a, pnp4b, 137612012, 137612427; purine-nucleoside/S-methyl-5'-thioadenosine phosphorylase / adenosine deaminase: lacc1.
(3) Guanine => Xanthine. Guanine + H2O <=> Xanthine + Ammonia (R01676, EC 3.5.4.3). Catalysed by guanine deaminase: gda (137593108).
(4) Xanthine => Urate. Reaction R02103 (xdh), as in step 7 of reaction sequence 2. Alternatively: Reaction R02107 (xdh), as in step 7 of reaction sequence 2.

Further reactions
ADP => AMP. ADP + H2O <=> AMP + Orthophosphate (R00122, EC 3.6.1.5). Catalysed by apyrase: entpd1 (137588940), entpd3 (137602133).
Adenine <=> AMP. AMP + Diphosphate <=> Adenine + 5-Phospho-alpha-D-ribose 1-diphosphate (R00190, EC 2.4.2.7). Catalysed by adenine phosphoribosyltransferase: aprt (137603649).
Hypoxanthine => IMP. IMP + Diphosphate <=> Hypoxanthine + 5-Phospho-alpha-D-ribose 1-diphosphate (R01132, EC 2.4.2.8). Catalysed by hypoxanthine phosphoribosyltransferase: hprt1l (137594221), hprt1 (137602512).
GDP => GMP. GDP + H2O <=> GMP + Orthophosphate (R00328, EC 3.6.1.5, 3.6.1.6). Catalysed by apyrase: entpd1, entpd3; ectonucleoside triphosphate diphosphohydrolase 5/6: entpd6 (137603320), 137610962, 137613163; soluble calcium-activated nucleotidase 1: cant1b (137599802), cant1a (137609453); ectonucleoside triphosphate diphosphohydrolase 4: entpd4 (137592422).
GMP => IMP. IMP + Ammonia + NADP+ <=> GMP + NADPH + H+ (R01134, EC 1.7.1.7). Catalysed by GMP reductase: gmpr2 (137590474), gmpr (137606941).
Deoxyguanosine => dGMP. ATP + Deoxyguanosine <=> ADP + dGMP (R01967, EC 2.7.1.113). Catalysed by deoxycitidine/deoxyadenosine/deoxyguanosine kinase: 137606388, dck (137608564); deoxyguanosine kinase: dguok (137592877).
dGMP => Deoxyguanosine. dGMP + H2O <=> Deoxyguanosine + Orthophosphate (R01968, EC 3.1.3.5, 3.1.3.89). Catalysed by 5'-nucleotidase: 137588669, 137594334, nt5c2b, nt5c2a, nt5c1aa, nt5c2l1, nt5c1ab, 137613109; 5'-deoxynucleotidase: hddc2 (137613134); 5'-nucleotidase: nt5e.
Deoxyguanosine <=> Guanine. Deoxyguanosine + Orthophosphate <=> Guanine + 2-Deoxy-D-ribose 1-phosphate (R01969, EC 2.4.2.1). Catalysed by purine-nucleoside phosphorylase: pnp5a, pnp6, pnp4a, pnp4b, 137612012, 137612427.
Guanine => GMP. GMP + Diphosphate <=> Guanine + 5-Phospho-alpha-D-ribose 1-diphosphate (R01229, EC 2.4.2.8). Catalysed by hypoxanthine phosphoribosyltransferase: hprt1l, hprt1.
dGMP <=> dGDP. ATP + dGMP <=> ADP + dGDP (R02090, EC 2.7.4.8). Catalysed by guanylate kinase: guk1b, guk1a.
CDP => CMP. CDP + H2O <=> CMP + Orthophosphate (R00514, EC 3.6.1.5). Catalysed by apyrase: entpd1, entpd3.
UMP => Uridine. UMP + H2O <=> Uridine + Orthophosphate (R00963, EC 3.1.3.5). Catalysed by 5'-nucleotidase: 137588669, 137594334, nt5c2b, nt5c2a, nt5c1aa, nt5c2l1, nt5c1ab, 137613109; 5'-nucleotidase: nt5e.
Uridine => UMP. ATP + Uridine <=> ADP + UMP (R00964, EC 2.7.1.48). Catalysed by uridine kinase: uck2a (137599085), uck1 (137608503), uck2b (137612658), uckl1b (137613139), uckl1a (137613253), si:ch211-243j20.2 (137613608).
Uridine => UMP. GTP + Uridine <=> GDP + UMP (R00968, EC 2.7.1.48). Catalysed by uridine kinase: uck2a, uck1, uck2b, uckl1b, uckl1a, si:ch211-243j20.2.
Uridine <=> Uracil. Uridine + Orthophosphate <=> Uracil + alpha-D-Ribose 1-phosphate (R01876, EC 2.4.2.3). Catalysed by uridine phosphorylase: upp1 (137602022), 137603001, upp2 (137605152).
CMP => Cytidine. CMP + H2O <=> Cytidine + Orthophosphate (R00511, EC 3.1.3.5, 3.1.3.91). Catalysed by 5'-nucleotidase: 137588669, 137594334, nt5c2b, nt5c2a, nt5c1aa, nt5c2l1, nt5c1ab, 137613109; 5'-nucleotidase: nt5e; 7-methylguanosine nucleotidase: nt5c3a (137601049), 137610228.
Cytidine => CMP. ATP + Cytidine <=> ADP + CMP (R00513, EC 2.7.1.48). Catalysed by uridine kinase: uck2a, uck1, uck2b, uckl1b, uckl1a, si:ch211-243j20.2.
CMP <=> CDP. ATP + CMP <=> ADP + CDP (R00512, EC 2.7.4.14). Catalysed by UMP-CMP kinase: cmpk1; UMP-CMP kinase 2, mitochondrial: cmpk2.
Cytidine => CMP. GTP + Cytidine <=> GDP + CMP (R00517, EC 2.7.1.48). Catalysed by uridine kinase: uck2a, uck1, uck2b, uckl1b, uckl1a, si:ch211-243j20.2.
Cytidine => Uridine. Cytidine + H2O <=> Uridine + Ammonia (R01878, EC 3.5.4.5). Catalysed by cytidine deaminase: zgc:103586 (137590691), cdab (137595719).
dCTP => dCMP. dCTP + H2O <=> dCMP + Diphosphate (R01668, EC 3.6.1.12). Catalysed by dCTP diphosphatase: dctpp1 (137600644).
dCMP => dUMP. dCMP + H2O <=> dUMP + Ammonia (R01663, EC 3.5.4.12). Catalysed by dCMP deaminase: dctd (137599754).
dUMP => dUDP. ATP + dUMP <=> ADP + dUDP (R02098, EC 2.7.4.9). Catalysed by dTMP kinase: dtymk.
dUMP => Deoxyuridine. dUMP + H2O <=> Deoxyuridine + Orthophosphate (R02102, EC 3.1.3.5, 3.1.3.89). Catalysed by 5'-nucleotidase: 137588669, 137594334, nt5c2b, nt5c2a, nt5c1aa, nt5c2l1, nt5c1ab, 137613109; 5'-deoxynucleotidase: hddc2; 5'-nucleotidase: nt5e.
Deoxyuridine => dUMP. ATP + Deoxyuridine <=> ADP + dUMP (R02099, EC 2.7.1.21). Catalysed by thymidine kinase: tk1 (137599731), tk2 (137604265).
dCMP => Deoxycytidine. dCMP + H2O <=> Deoxycytidine + Orthophosphate (R01664, EC 3.1.3.5, 3.1.3.89). Catalysed by 5'-nucleotidase: 137588669, 137594334, nt5c2b, nt5c2a, nt5c1aa, nt5c2l1, nt5c1ab, 137613109; 5'-deoxynucleotidase: hddc2; 5'-nucleotidase: nt5e.
Deoxycytidine => dCMP. ATP + Deoxycytidine <=> ADP + dCMP (R01666, EC 2.7.1.74). Catalysed by deoxycitidine/deoxyadenosine/deoxyguanosine kinase: 137606388, dck.
dCMP <=> dCDP. ATP + dCMP <=> ADP + dCDP (R01665, EC 2.7.4.14). Catalysed by UMP-CMP kinase: cmpk1; UMP-CMP kinase 2, mitochondrial: cmpk2.
Deoxycytidine => Deoxyuridine. Deoxycytidine + H2O <=> Deoxyuridine + Ammonia (R02485, EC 3.5.4.5). Catalysed by cytidine deaminase: zgc:103586, cdab.
dTMP => Thymidine. dTMP + H2O <=> Thymidine + Orthophosphate (R01569, EC 3.1.3.5, 3.1.3.89). Catalysed by 5'-nucleotidase: 137588669, 137594334, nt5c2b, nt5c2a, nt5c1aa, nt5c2l1, nt5c1ab, 137613109; 5'-deoxynucleotidase: hddc2; 5'-nucleotidase: nt5e.
Thymidine => dTMP. ATP + Thymidine <=> ADP + dTMP (R01567, EC 2.7.1.21). Catalysed by thymidine kinase: tk1, tk2.
Thymidine <=> Thymine. Thymidine + Orthophosphate <=> Thymine + 2-Deoxy-D-ribose 1-phosphate (R01570, EC 2.4.2.4). Catalysed by thymidine phosphorylase: tymp (137589413).
dTDP => dTMP. dTDP + H2O <=> dTMP + Orthophosphate (R02092, EC 3.6.1.5). Catalysed by apyrase: entpd1, entpd3.
dTTP => dTDP. dTTP + H2O <=> dTDP + Orthophosphate (R02095, EC 3.6.1.5). Catalysed by apyrase: entpd1, entpd3.
dTTP => dTMP. dTTP + H2O <=> dTMP + Diphosphate (R11323, EC 3.6.1.9, 3.6.1.-). Catalysed by ectonucleotide pyrophosphatase/phosphodiesterase family member 1/3: 137607594, enpp1 (137613010); putative bifunctional nucleoside triphosphate pyrophosphatase / methyltransferase: asmtl (137604985).
Adenosine <=> AMP. ATP + Adenosine <=> ADP + AMP (R00185, EC 2.7.1.20). Catalysed by adenosine kinase: 137588172, adka (137603304).
Adenosine <=> Adenine. Adenosine + Orthophosphate <=> Adenine + alpha-D-Ribose 1-phosphate (R01561, EC 2.4.2.1). Catalysed by purine-nucleoside phosphorylase: pnp5a, pnp6, pnp4a, pnp4b, 137612012, 137612427; purine-nucleoside/S-methyl-5'-thioadenosine phosphorylase / adenosine deaminase: lacc1.
Xanthine => Xanthosine 5'-phosphate. Xanthosine 5'-phosphate + Diphosphate <=> Xanthine + 5-Phospho-alpha-D-ribose 1-diphosphate (R02142, EC 2.4.2.8). Catalysed by hypoxanthine phosphoribosyltransferase: hprt1l, hprt1.
Xanthosine 5'-phosphate => Xanthosine. Xanthosine 5'-phosphate + H2O <=> Xanthosine + Orthophosphate (R02719, EC 3.1.3.5). Catalysed by 5'-nucleotidase: 137588669, 137594334, nt5c2b, nt5c2a, nt5c1aa, nt5c2l1, nt5c1ab, 137613109; 5'-nucleotidase: nt5e.
Xanthosine <=> Xanthine. Xanthosine + Orthophosphate <=> Xanthine + alpha-D-Ribose 1-phosphate (R02297, EC 2.4.2.1). Catalysed by purine-nucleoside phosphorylase: pnp5a, pnp6, pnp4a, pnp4b, 137612012, 137612427.
ATP => ADP. ATP + H2O <=> ADP + Orthophosphate (R00086, EC 3.6.1.15, 3.6.1.5, 3.6.1.-). Catalysed by adenosinetriphosphatase: 137592691, entpd2b (137608531); apyrase: entpd1, entpd3; nucleoside-triphosphatase: ntpcr (137603785).
ATP => AMP. ATP + H2O <=> AMP + Diphosphate (R00087, EC 3.6.1.9). Catalysed by ectonucleotide pyrophosphatase/phosphodiesterase family member 1/3: 137607594, enpp1.
GTP => GDP. GTP + H2O <=> GDP + Orthophosphate (R00335, EC 3.6.1.5). Catalysed by apyrase: entpd1, entpd3.
GTP => GMP. GTP + H2O <=> GMP + Diphosphate (R00426, EC 3.6.1.9). Catalysed by ectonucleotide pyrophosphatase/phosphodiesterase family member 1/3: 137607594, enpp1.
UTP => UDP. UTP + H2O <=> UDP + Orthophosphate (R00159, EC 3.6.1.5). Catalysed by apyrase: entpd1, entpd3.
UTP => UMP. UTP + H2O <=> UMP + Diphosphate (R00662, EC 3.6.1.9, 3.6.1.-). Catalysed by ectonucleotide pyrophosphatase/phosphodiesterase family member 1/3: 137607594, enpp1; putative bifunctional nucleoside triphosphate pyrophosphatase / methyltransferase: asmtl.
CTP => CMP. CTP + H2O <=> CMP + Diphosphate (R00515, EC 3.6.1.9, 3.6.1.-). Catalysed by ectonucleotide pyrophosphatase/phosphodiesterase family member 1/3: 137607594, enpp1; putative bifunctional nucleoside triphosphate pyrophosphatase / methyltransferase: asmtl.
CTP => CDP. CTP + H2O <=> CDP + Orthophosphate (R00569, EC 3.6.1.5). Catalysed by apyrase: entpd1, entpd3.
XTP => Xanthosine 5'-phosphate. XTP + H2O <=> Xanthosine 5'-phosphate + Diphosphate (R02720, EC 3.6.1.66). Catalysed by XTP/dITP diphosphohydrolase: itpa (137599090).
dIDP <=> dITP. ATP + dIDP <=> ADP + dITP (R03530, EC 2.7.4.6). Catalysed by nucleoside-diphosphate kinase: 137588794, nme7, nme3, 137609842, nme4, nme6; adenylate/nucleoside-diphosphate kinase: ak9.
dITP => 2'-Deoxyinosine 5'-phosphate. dITP + H2O <=> 2'-Deoxyinosine 5'-phosphate + Diphosphate (R03531, EC 3.6.1.66). Catalysed by XTP/dITP diphosphohydrolase: itpa.
2'-Deoxyinosine 5'-phosphate => Deoxyinosine. 2'-Deoxyinosine 5'-phosphate + H2O <=> Deoxyinosine + Orthophosphate (R12958, EC 3.1.3.5, 3.1.3.89). Catalysed by 5'-nucleotidase: 137588669, 137594334, nt5c2b, nt5c2a, nt5c1aa, nt5c2l1, nt5c1ab, 137613109; 5'-deoxynucleotidase: hddc2; 5'-nucleotidase: nt5e.
Deoxyinosine <=> Hypoxanthine. Deoxyinosine + Orthophosphate <=> Hypoxanthine + 2-Deoxy-D-ribose 1-phosphate (R02748, EC 2.4.2.1). Catalysed by purine-nucleoside phosphorylase: pnp5a, pnp6, pnp4a, pnp4b, 137612012, 137612427.
dIDP => 2'-Deoxyinosine 5'-phosphate. dIDP + H2O <=> 2'-Deoxyinosine 5'-phosphate + Orthophosphate (R10235, EC 3.6.1.64). Catalysed by U8 snoRNA-decapping enzyme: zgc:103759 (137608159).
ITP => IDP. ITP + H2O <=> IDP + Orthophosphate (R00719, EC 3.6.1.5). Catalysed by apyrase: entpd1, entpd3.
IDP <=> ITP. ATP + IDP <=> ADP + ITP (R00722, EC 2.7.4.6). Catalysed by nucleoside-diphosphate kinase: 137588794, nme7, nme3, 137609842, nme4, nme6; adenylate/nucleoside-diphosphate kinase: ak9.
IDP => IMP. IDP + H2O <=> IMP + Orthophosphate (R00961, EC 3.6.1.5, 3.6.1.6, 3.6.1.64). Catalysed by apyrase: entpd1, entpd3; ectonucleoside triphosphate diphosphohydrolase 5/6: entpd6, 137610962, 137613163; soluble calcium-activated nucleotidase 1: cant1b, cant1a; ectonucleoside triphosphate diphosphohydrolase 4: entpd4; U8 snoRNA-decapping enzyme: zgc:103759.
dAMP <=> dADP. ATP + dAMP <=> ADP + dADP (R01547, EC 2.7.4.3). Catalysed by adenylate kinase: ak8, ak4, ak2, ak1, ak7b, ak5, 137613303; adenylate kinase: ak6; adenylate/nucleoside-diphosphate kinase: ak9.
dAMP => Deoxyadenosine. dAMP + H2O <=> Deoxyadenosine + Orthophosphate (R02088, EC 3.1.3.5, 3.1.3.89). Catalysed by 5'-nucleotidase: 137588669, 137594334, nt5c2b, nt5c2a, nt5c1aa, nt5c2l1, nt5c1ab, 137613109; 5'-deoxynucleotidase: hddc2; 5'-nucleotidase: nt5e.
Deoxyadenosine => dAMP. ATP + Deoxyadenosine <=> ADP + dAMP (R02089, EC 2.7.1.76). Catalysed by deoxycitidine/deoxyadenosine/deoxyguanosine kinase: 137606388, dck.
Deoxyadenosine => Deoxyinosine. Deoxyadenosine + H2O <=> Deoxyinosine + Ammonia (R02556, EC 3.5.4.4). Catalysed by adenosine deaminase: ada; adenosine deaminase CECR1: ada2b, ada2a.
Deoxyadenosine <=> Adenine. Deoxyadenosine + Orthophosphate <=> Adenine + 2-Deoxy-D-ribose 1-phosphate (R02557, EC 2.4.2.1). Catalysed by purine-nucleoside phosphorylase: pnp5a, pnp6, pnp4a, pnp4b, 137612012, 137612427.

The pathway described above: Nucleotide metabolism - Antennarius striatus (striated frogfish)
KEGG pathway astr01232
Class: Pathway map

Modules complete in this genome
Adenine ribonucleotide biosynthesis, IMP => ADP,ATP (M00049)
Guanine ribonucleotide biosynthesis, IMP => GDP,GTP (M00050)
Pyrimidine ribonucleotide biosynthesis, UMP => UDP/UTP,CDP/CTP (M00052)
Deoxyribonucleotide biosynthesis, ADP/GDP/CDP/UDP => dATP/dGTP/dCTP/dUTP (M00053)
Pyrimidine deoxyribonucleotide biosynthesis, UDP => dTTP (M00938)
Guanine ribonucleotide degradation, GMP => Urate (M00959)
Adenine ribonucleotide degradation, AMP => Urate (M00958)
